One subsystem of SRR9206371.asm1 (Gibbons-Lab/2021_microbiome_course_data), a genome-scale metabolic model of an organism or community that the file does not name: 4 reactions and 3 genes.
The model file names no subsystems; reactions are grouped by the subsystem or pathway that their identifiers have in BiGG, VMH, KEGG or MetaCyc, so a group may be only a fragment of its pathway.

1. CT6PT
   CTP + D-Tagatose 6-phosphate → CDP + H+ + D-Tagatose 1,6-biphosphate  (cytosol)
   Genes: k141_26_105

2. Aldose 1-epimerase (galactose), EC 5.1.3.3
   Beta D-Galactose → D-Galactose  (cytosol)
   Genes: k141_31_22

3. Raffinose galactohydrolase, EC 3.2.1.22
   H2O + Raffinose → D-Galactose + Sucrose  (cytosol)
   Genes: k141_4_233

4. UT6PT
   D-Tagatose 6-phosphate + UTP → H+ + D-Tagatose 1,6-biphosphate + UDP  (cytosol)
   Genes: k141_26_105

Subsystem: Galactose metabolism